Pathway: Sesquiterpenoid and triterpenoid biosynthesis - Gluconobacter oxydans DSM 3504
KEGG pathway goy00909
Organism: Gluconobacter oxydans DSM 3504 (Prokaryotes > Bacteria > Alphaproteobacteria > Gluconobacter)
Derived from the reference map by orthology, which does not show that the pathway is active here.
Class: Metabolism > Metabolism of terpenoids and polyketides

Sesquiterpenoids (C15 terpenoids) are a group of terpenoids consisting of three isoprene units. They are derive from farnesyl diphosphate (FPP) and can be cyclized to produce various skeletal structures. Sesquiterpenoid biosynthesis begins with the loss of diphosphate from FPP under the action of sesquiterpene synthesis enzymes, generating an allylic cation that is highly susceptible to intramolecular attacks. Cyclization of the farnesyl cation may take place onto either of the remaining double bonds with the result that 6-, 10-, or 11-membered rings may be formed. Many sesquiterpenoids have been isolated from plants, fungi, marine organisms, and Streptomyces species. This map shows a few examples of acyclic and cyclic sesquiterpenoids.

## Reactions
* Squalene <=> Diploptene (R07322, EC 5.4.99.17). Catalysed by squalene-hopene/tetraprenyl-beta-curcumene cyclase: GLS_c24030.
* Squalene => Diplopterol. Squalene + H2O <=> Diplopterol (R07323, EC 4.2.1.129). Catalysed by squalene-hopene/tetraprenyl-beta-curcumene cyclase: GLS_c24030.
